Pyrimidine metabolism - Chlamydia muridarum Nigg 2 MCR
KEGG pathway cmn00240
Organism: Chlamydia muridarum Nigg 2 MCR (Prokaryotes > Bacteria > Chlamydiota > Chlamydia)
The steps and any description are KEGG's general ones. This genome's genes are matched to them by orthology.
Class: Metabolism > Nucleotide metabolism

Pyrimidine ribonucleotide biosynthesis, UMP => UDP/UTP,CDP/CTP (module M00052, complete in this genome)
Step 1: UMP <=> UDP. ATP + UMP <=> ADP + UDP (R00158, EC 2.7.4.22). Catalysed by uridylate kinase: BB17_00270.
Step 2: UDP <=> UTP. ATP + UDP <=> ADP + UTP (R00156, EC 2.7.4.6). Catalysed by nucleoside-diphosphate kinase: BB17_04220.
Step 3: UTP => CTP. ATP + UTP + Ammonia <=> ADP + Orthophosphate + CTP (R00571, EC 6.3.4.2). Catalysed by CTP synthase: pyrG (BB17_02425). Alternatively: ATP + UTP + L-Glutamine + H2O <=> ADP + Orthophosphate + CTP + L-Glutamate (R00573, EC 6.3.4.2). Catalysed by CTP synthase: pyrG.
Step 4: CTP <=> CDP. ATP + CDP <=> ADP + CTP (R00570, EC 2.7.4.6). Catalysed by nucleoside-diphosphate kinase: BB17_04220.

Deoxyribonucleotide biosynthesis, ADP/GDP/CDP/UDP => dATP/dGTP/dCTP/dUTP (module M00053, complete in this genome)
Step 1: ADP => dADP. dADP + Thioredoxin disulfide + H2O <=> Thioredoxin + ADP (R02017, EC 1.17.4.1). Catalysed by ribonucleoside-diphosphate reductase alpha chain: BB17_01150; ribonucleoside-diphosphate reductase beta chain: BB17_01155.
Step 2: dADP => dATP. ATP + dADP <=> ADP + dATP (R01137, EC 2.7.4.6). Catalysed by nucleoside-diphosphate kinase: BB17_04220.
Step 3: New starting compound: GDP => dGDP. dGDP + Thioredoxin disulfide + H2O <=> GDP + Thioredoxin (R02019, EC 1.17.4.1). Catalysed by ribonucleoside-diphosphate reductase alpha chain: BB17_01150; ribonucleoside-diphosphate reductase beta chain: BB17_01155.
Step 4: dGDP => dGTP. ATP + dGDP <=> ADP + dGTP (R01857, EC 2.7.4.6). Catalysed by nucleoside-diphosphate kinase: BB17_04220.
Step 5: New starting compound: CDP => dCDP. dCDP + Thioredoxin disulfide + H2O <=> Thioredoxin + CDP (R02024, EC 1.17.4.1). Catalysed by ribonucleoside-diphosphate reductase alpha chain: BB17_01150; ribonucleoside-diphosphate reductase beta chain: BB17_01155.
Step 6: dCDP <=> dCTP. ATP + dCDP <=> ADP + dCTP (R02326, EC 2.7.4.6). Catalysed by nucleoside-diphosphate kinase: BB17_04220.
Step 7: New starting compound: UDP => dUDP. dUDP + Thioredoxin disulfide + H2O <=> Thioredoxin + UDP (R02018, EC 1.17.4.1). Catalysed by ribonucleoside-diphosphate reductase alpha chain: BB17_01150; ribonucleoside-diphosphate reductase beta chain: BB17_01155.
Step 8: dUDP <=> dUTP. ATP + dUDP <=> ADP + dUTP (R02331, EC 2.7.4.6). Catalysed by nucleoside-diphosphate kinase: BB17_04220.

Pyrimidine deoxyribonucleotide biosynthesis, UDP => dTTP (module M00938, partly present)
Step 1: UDP => dUDP. Reaction R02018 (BB17_01150, BB17_01155), as in step 7 of module M00053.
Step 2: dUDP <=> dUTP. Reaction R02331 (BB17_04220), as in step 8 of module M00053.
Step 3: dUTP => dUMP. dUTP + H2O <=> dUMP + Diphosphate (R02100, EC 3.6.1.23). Catalysed by dUTP diphosphatase: BB17_03025.
Step 4: dUMP => dTMP. Reaction R02101 or R06613. No gene is listed for this step.
Step 5: dTMP => dTDP. ATP + dTMP <=> ADP + dTDP (R02094, EC 2.7.4.9). Catalysed by dTMP kinase: BB17_02450.
Step 6: dTDP <=> dTTP. ATP + dTDP <=> ADP + dTTP (R02093, EC 2.7.4.6). Catalysed by nucleoside-diphosphate kinase: BB17_04220.

Further reactions
  Uracil => UMP. UMP + Diphosphate <=> Uracil + 5-Phospho-alpha-D-ribose 1-diphosphate (R00966, EC 2.4.2.9). Catalysed by uracil phosphoribosyltransferase: BB17_04470.
  UMP => Uridine. UMP + H2O <=> Uridine + Orthophosphate (R00963, EC 3.1.3.5). Catalysed by 5'/3'-nucleotidase: BB17_02635.
  dUMP => dUDP. ATP + dUMP <=> ADP + dUDP (R02098, EC 2.7.4.9). Catalysed by dTMP kinase: BB17_02450.
  dUMP => Deoxyuridine. dUMP + H2O <=> Deoxyuridine + Orthophosphate (R02102, EC 3.1.3.5). Catalysed by 5'/3'-nucleotidase: BB17_02635.
  dTMP => Thymidine. dTMP + H2O <=> Thymidine + Orthophosphate (R01569, EC 3.1.3.5). Catalysed by 5'/3'-nucleotidase: BB17_02635.
  dTTP => dTMP. dTTP + H2O <=> dTMP + Diphosphate (R11323, EC 3.6.1.-). Catalysed by nucleoside triphosphate pyrophosphatase: BB17_03350.
  UTP => UMP. UTP + H2O <=> UMP + Diphosphate (R00662, EC 3.6.1.-). Catalysed by nucleoside triphosphate pyrophosphatase: BB17_03350.
  CTP => CMP. CTP + H2O <=> CMP + Diphosphate (R00515, EC 3.6.1.-). Catalysed by nucleoside triphosphate pyrophosphatase: BB17_03350.
  CMP => Cytidine. CMP + H2O <=> Cytidine + Orthophosphate (R00511, EC 3.1.3.5). Catalysed by 5'/3'-nucleotidase: BB17_02635.
  CMP <=> CDP. ATP + CMP <=> ADP + CDP (R00512, EC 2.7.4.25). Catalysed by CMP/dCMP kinase: BB17_03930.
  dCMP => Deoxycytidine. dCMP + H2O <=> Deoxycytidine + Orthophosphate (R01664, EC 3.1.3.5). Catalysed by 5'/3'-nucleotidase: BB17_02635.
  dCMP <=> dCDP. ATP + dCMP <=> ADP + dCDP (R01665, EC 2.7.4.25). Catalysed by CMP/dCMP kinase: BB17_03930.
  2'-Deoxy-5-hydroxymethylcytidine-5'-diphosphate => 2'-Deoxy-5-hydroxymethylcytidine-5'-triphosphate. 2'-Deoxy-5-hydroxymethylcytidine-5'-diphosphate + ATP <=> 2'-Deoxy-5-hydroxymethylcytidine-5'-triphosphate + ADP (R00139, EC 2.7.4.6). Catalysed by nucleoside-diphosphate kinase: BB17_04220.
  dCTP => dUTP. dCTP + H2O <=> dUTP + Ammonia (R02325, EC 3.5.4.13). Catalysed by dCTP deaminase: BB17_01650.
  3'-UMP => Uridine. 3'-UMP + H2O <=> Uridine + Orthophosphate (R01877, EC 3.1.3.6). Catalysed by 5'/3'-nucleotidase: BB17_02635.
  3'-CMP => Cytidine. 3'-CMP + H2O <=> Cytidine + Orthophosphate (R02370, EC 3.1.3.6). Catalysed by 5'/3'-nucleotidase: BB17_02635.

Modules complete in this genome
  Pyrimidine ribonucleotide biosynthesis, UMP => UDP/UTP,CDP/CTP (M00052)
  Deoxyribonucleotide biosynthesis, ADP/GDP/CDP/UDP => dATP/dGTP/dCTP/dUTP (M00053)
